1809.26 (emmamglass/ProbioticsAndWomensHealth): Selenocompound metabolism
Organism: Mycobacterium ulcerans
8 reactions and 33 genes.
The model file names no subsystems; reactions are grouped by the subsystem or pathway that their identifiers have in BiGG, VMH, KEGG or MetaCyc, so a group may be only a fragment of its pathway.
The model names genes by KEGG entries, such as myl:C3E77_05800. These are probably homologs, not this organism's own genes.

reaction | equation | compartment | EC | gene rule | PMID
Hydrogen selenide:NADP+ oxidoreductase | Selenite + 3 NADPH + 4 H+ ⇌ Selenide + 3 H2O + 3 NADP | cytosol | 1.8.1.-, 1.8.1.9 | myl:C3E77_05800 or cmr:Cycma_1744 or mul:MUL_1478 or mul:MUL_3116 or mul:MUL_5066 or nad:NCTC11293_04798 or eol:Emtol_0224 or msal:DSM43276_02439 or mul:MUL_1479 or myn:MyAD_13165 | -
Selenide,Water Dikinase | H2O + ATP + Selenide ⇌ Selenophosphate + Phosphate + AMP + H+ | cytosol | 2.7.9.3 | spot:G6548_02460 or php:PhaeoP97_01217 or tni:TVNIR_2414 | -
Selenocysteine synthase | L-Seryl-tRNA(Sec) + Selenophosphate ⇌ L-Selenocysteinyl-tRNA(Sec) + Phosphate + 2 H+ | cytosol | 2.9.1.1 | mmi:MMAR_5190 | -
methaneselenol:NADP+ oxidoreductase | Methylselenic acid + 2 NADPH + 3 H+ ⇌ Methaneselenol + 2 H2O + 2 NADP | cytosol | 1.8.1.9 | myl:C3E77_05800 or cmr:Cycma_1744 or mul:MUL_1478 or mul:MUL_3116 or mul:MUL_5066 or nad:NCTC11293_04798 or eol:Emtol_0224 or msal:DSM43276_02439 or mul:MUL_1479 or myn:MyAD_13165 | -
ATP:selenate adenylyltransferase | Selenate + ATP ⇌ PPi + Adenylylselenate | cytosol | 2.7.7.4 | nde:NIDE0411 or dvn:HQ394_03370 or gak:X907_0578 or mul:MUL_3996 or gsu:GSU1718 or mlu:Mlut_09990 or rpx:Rpdx1_0803 or mmi:MMAR_4263 or bic:LMTR13_03575 or mul:MUL_3995 or mno:Mnod_1799 or rpe:RPE_1761 | -
O-phosphorylhomoserine phosphate-lyase (adding selenocysteine) | Selenocysteine + O-Phosphorylhomoserine ⇌ Phosphate + Selenocystathionine | cytosol | 2.5.1.48 | mul:MUL_0201 | -
Selenocystathionine L-homocysteine-lyase (deaminating) | H2O + Selenocystathionine ⇌ NH3 + Pyruvate + Selenohomocysteine | cytosol | 4.4.1.8 | mul:MUL_2727 | -
5-methyltetrahydropteroyltri-L-glutamate:L-selenohomocysteine Se-methyltransferase | 5-Methyltetrahydropteroyltri-L-glutamate + Selenohomocysteine ⇌ Tetrahydropteroyltri-L-glutamate + Selenomethionine | cytosol | 2.1.1.13, 2.1.1.14 | cmv:CMUST_08085 or daa:AKL17_2636 or mul:MUL_0395 or gry:D7I44_01340 or mul:MUL_0138 | -